# RNA polymerase - Limnohabitans sp. INBF002
KEGG pathway limi03020
Organism: Limnohabitans sp. INBF002 (Prokaryotes > Bacteria > Betaproteobacteria > Limnohabitans)
Genes are placed on KEGG's reference pathway by orthology. The organism may not use every step.
Only part of this genome's gene assignments is listed here.
Class: Genetic Information Processing > Transcription

Genes
- rpoA (LINBF2_02200): DNA-directed RNA polymerase subunit alpha [K03040; EC 2.7.7.6]
- rpoB (LINBF2_23510): DNA-directed RNA polymerase subunit beta [K03043; EC 2.7.7.6]
- rpoC (LINBF2_23500): DNA-directed RNA polymerase subunit beta' [K03046; EC 2.7.7.6]
- rpoZ (LINBF2_18550): DNA-directed RNA polymerase subunit omega [K03060; EC 2.7.7.6]
